# Cardiolipin Biosynthesis CL(14:0/a-15:0/i-18:0/18:2(9Z,11Z)) (PW204350)

Organism: Homo sapiens
Category: Metabolic

## Reactions among these elements
1. Dihydroxyacetone phosphate + NADH => Glycerol 3-phosphate + NAD; enzyme: Glycerol-3-phosphate dehydrogenase [NAD(+)], cytoplasmic (GPD1)
2. Tetradecanoyl-CoA  + Glycerol 3-phosphate => Coenzyme A + LysoPA(14:0/0:0); enzyme: Glycerol-3-phosphate acyltransferase (GPAM), glycerol-3-phosphate acyltransferase

## Proteins
Glycerol-3-phosphate dehydrogenase [NAD(+)], cytoplasmic (GPD1, P21695); 1-Acyl-sn-glycerol-3-phosphate acyltransferase epsilon (AGPAT5, Q9NUQ2); Phosphatidate cytidylyltransferase 2 (CDS2, O95674); CDP-diacylglycerol--glycerol-3-phosphate 3-phosphatidyltransferase, mitochondrial (PGS1, Q32NB8); Phosphatidylglycerophosphatase and protein-tyrosine phosphatase 1 (PTPMT1, Q8WUK0); Cardiolipin synthase (CRLS1, Q9UJA2); Glycerol-3-phosphate acyltransferase

## Genes in the diagram
GPAM

## Metabolites
Anteisopentadecanoyl-CoA; CDP-DG(i-18:0/18:2(9Z,11Z)); Coenzyme A; Cytidine monophosphate; Cytidine triphosphate; Dihydroxyacetone phosphate; Glycerol 3-phosphate; Hydrogen Ion; LysoPA(14:0/0:0); NAD; NADH; PG(16:0/16:0); Phosphate; Pyrophosphate; Tetradecanoyl-CoA ; Water

## Summary
Cardiolipin (CL) is an important component of the inner mitochondrial membrane where it constitutes about 20% of the total lipid composition. It is essential for the optimal function of numerous enzymes that are involved in mitochondrial energy metabolism (Wikipedia). Cardiolipin biosynthesis occurs mainly in the mitochondria, but there also exists an alternative synthesis route for CDP-diacylglycerol that takes place in the endoplasmic reticulum. This second route may supplement this pathway. All membrane-localized enzymes are coloured dark green in the image. First, dihydroxyacetone phosphate (or glycerone phosphate) from glycolysis is used by the cytosolic enzyme glycerol-3-phosphate dehydrogenase [NAD(+)] to synthesize sn-glycerol 3-phosphate. Second, the mitochondrial outer membrane enzyme glycerol-3-phosphate acyltransferase esterifies an acyl-group to the sn-1 position of sn-glycerol 3-phosphate to form 1-acyl-sn-glycerol 3-phosphate (lysophosphatidic acid or LPA). Third, the enzyme 1-acyl-sn-glycerol-3-phosphate acyltransferase converts LPA into phosphatidic acid (PA or 1,2-diacyl-sn-glycerol 3-phosphate) by esterifying an acyl-group to the sn-2 position of the glycerol backbone. PA is then transferred to the inner mitochondrial membrane to continue cardiolipin synthesis. Fourth, magnesium-dependent phosphatidate cytidylyltransferase catalyzes the conversion of PA into CDP-diacylglycerol. Fifth, CDP-diacylglycerol--glycerol-3-phosphate 3-phosphatidyltransferase synthesizes phosphatidylglycerophosphate (PGP). Sixth, phosphatidylglycerophosphatase and protein-tyrosine phosphatase dephosphorylates PGP to form phosphatidylglycerol (PG). Last, cardiolipin synthase catalyzes the synthesis of cardiolipin by transferring a phosphatidyl group from a second CDP-diacylglycerol to PG. It requires a divalent metal cation cofactor.

## References
PMID 16678169, PMID 21173190, PMID 22409430, PMID 16460752